Pathway: Starch and sucrose metabolism - Virgibacillus sp. SK37
KEGG pathway vir00500
Organism: Virgibacillus sp. SK37 (Prokaryotes > Bacteria > Bacilli > Virgibacillus)
Derived from the reference map by orthology, which does not show that the pathway is active here.
Class: Metabolism > Carbohydrate metabolism

## Glycogen biosynthesis, glucose-1P => glycogen/starch (module M00854, complete in this genome)
1. D-Glucose 1-phosphate => UDP-glucose. UTP + D-Glucose 1-phosphate <=> Diphosphate + UDP-glucose (R00289, EC 2.7.7.9). Catalysed by UTP--glucose-1-phosphate uridylyltransferase: X953_16590.
2. UDP-glucose => Amylose. Reaction R00292. No gene is listed for this step.
3. From the substrate of step 1: D-Glucose 1-phosphate => ADP-glucose. ATP + D-Glucose 1-phosphate <=> Diphosphate + ADP-glucose (R00948, EC 2.7.7.27). Catalysed by glucose-1-phosphate adenylyltransferase: glgC (X953_05880), X953_05885.
4. ADP-glucose => Amylose. ADP-glucose + Amylose <=> ADP + Amylose (R02421, EC 2.4.1.21). Catalysed by starch synthase: X953_05890.
5. Amylose <=> Starch (R02110, EC 2.4.1.18). Catalysed by 1,4-alpha-glucan branching enzyme: X953_05875.

## Further reactions
D-Glucose 1-phosphate <=> D-Glucose 6-phosphate (R08639, EC 5.4.2.2). Catalysed by phosphoglucomutase: X953_17650.
D-Glucose => D-Glucose 6-phosphate. ATP + D-Glucose <=> ADP + D-Glucose 6-phosphate (R00299, EC 2.7.1.2). Catalysed by glucokinase: X953_15090, X953_16725, X953_09880.
D-Glucose 6-phosphate <=> D-Fructose 6-phosphate (R00771, EC 5.3.1.9). Catalysed by glucose-6-phosphate isomerase: pgi (X953_13340).
alpha,alpha-Trehalose => alpha,alpha'-Trehalose 6-phosphate. alpha,alpha-Trehalose + Protein N(pi)-phospho-L-histidine <=> alpha,alpha'-Trehalose 6-phosphate + Protein histidine (R02780, EC 2.7.1.201). Catalysed by sugar PTS system EIIA component: X953_18350.
Cellobiose => 6-Phospho-beta-D-glucosyl-(1,4)-D-glucose. Protein N(pi)-phospho-L-histidine + Cellobiose <=> Protein histidine + 6-Phospho-beta-D-glucosyl-(1,4)-D-glucose (R11172, EC 2.7.1.205). Catalysed by cellobiose PTS system EIIA component: X953_19425; cellobiose PTS system EIIB component: X953_19410; cellobiose PTS system EIIC component: X953_19415.
6-Phospho-beta-D-glucosyl-(1,4)-D-glucose => D-Glucose 6-phosphate + D-Glucose. 6-Phospho-beta-D-glucosyl-(1,4)-D-glucose + H2O <=> D-Glucose + D-Glucose 6-phosphate (R00839, EC 3.2.1.86). Catalysed by 6-phospho-beta-glucosidase: X953_19405.
Starch <=> Dextrin + Maltose (R02112, EC 3.2.1.133). Catalysed by cyclomaltodextrinase / maltogenic alpha-amylase / neopullulanase: X953_05380.
Maltose => D-Glucose. Maltose + H2O <=> 2 D-Glucose (R00028, EC 3.2.1.20). Catalysed by alpha-glucosidase: X953_16025.
Maltose => Maltose 6'-phosphate. Protein N(pi)-phospho-L-histidine + Maltose <=> Protein histidine + Maltose 6'-phosphate (R04111, EC 2.7.1.208). Catalysed by sugar PTS system EIIA component: X953_18350.
Cyclomaltodextrin => Maltodextrin. Cyclomaltodextrin + H2O <=> Maltodextrin (R03122, EC 3.2.1.54). Catalysed by cyclomaltodextrinase / maltogenic alpha-amylase / neopullulanase: X953_05380.
Maltodextrin => Maltose. Maltodextrin + H2O <=> Maltose (R11262, EC 3.2.1.133). Catalysed by cyclomaltodextrinase / maltogenic alpha-amylase / neopullulanase: X953_05380.
Sucrose => D-Glucose + D-Fructose. Sucrose + H2O <=> D-Fructose + D-Glucose (R00801, EC 3.2.1.20, 3.2.1.26). Catalysed by alpha-glucosidase: X953_16025; beta-fructofuranosidase: X953_18345.
D-Fructose => D-Fructose 6-phosphate. ATP + D-Fructose <=> ADP + D-Fructose 6-phosphate (R00760, EC 2.7.1.4). Catalysed by fructokinase: X953_18330.
Sucrose => Sucrose 6-phosphate. Sucrose + Protein N(pi)-phospho-L-histidine <=> Sucrose 6-phosphate + Protein histidine (R00811, EC 2.7.1.211). Catalysed by sucrose PTS system EIIBCA or EIIBC component: X953_18340.
Sucrose 6-phosphate => D-Fructose + D-Glucose 6-phosphate. Sucrose 6-phosphate + H2O <=> D-Fructose + D-Glucose 6-phosphate (R03921, EC 3.2.1.26). Catalysed by beta-fructofuranosidase: X953_18345.

## Compounds on the reference map, across all species
UDP-glucose; D-Glucose; D-Fructose 6-phosphate; Sucrose; D-Glucose 6-phosphate; D-Fructose; D-Glucose 1-phosphate; Cellobiose; Maltose; Isomaltose; Starch; Dextran; GDP-glucose; ADP-glucose; CDP-glucose; beta-D-Glucose 1-phosphate; alpha,alpha'-Trehalose 6-phosphate; Amylose; Dextrin; Cellulose; beta-D-Glucoside; 1,3-beta-D-Glucan; Cyclomaltodextrin; alpha,alpha-Trehalose; alpha-D-Glucose 1,6-bisphosphate; Levanbiose; Cellodextrin; Maltodextrin; Sucrose 6'-phosphate; Maltose 6'-phosphate; (2,1-beta-D-Fructosyl)n; 6-Phospho-beta-D-glucosyl-(1,4)-D-glucose; 3-Ketosucrose; Levan; 1-alpha-D-[(1->4)-alpha-D-Glucosyl](n-1)-alpha-D-glucopyranoside; Sucrose 6-phosphate; alpha-Maltose 1-phosphate

## Modules complete in this genome
Glycogen biosynthesis, glucose-1P => glycogen/starch (M00854)

## Related pathways
Glycolysis / Gluconeogenesis; Amino sugar and nucleotide sugar metabolism
